Synthesis and degradation of ketone bodies in Anaeromyxobacter dehalogenans (strain 2CP-C)
Subsystem of Path2Models BMID000000141578, a genome-scale metabolic model of Anaeromyxobacter dehalogenans (strain 2CP-C). It holds 4 reactions and 8 genes.
The model assigns no subsystems; reactions are grouped by the KEGG pathway of their KEGG reaction, so a group may be only a fragment of its pathway. Arrows are two-way because the pipeline did not curate directions.

reaction | equation | compartment | EC | gene rule | PMID
MNXR943_i: (R)-3-Hydroxybutanoate:NAD+ oxidoreductase | (R)-3-hydroxybutanoate + NAD(+) <=> H(+) + NADH(2-) + acetoacetate | intracellular | 1.1.1.30 | Adeh_2140 or MetaCyc_GI2Z_2169_MONOMER | -
MNXR2984_i: (S)-3-hydroxy-3-methylglutaryl-CoA acetoacetate-lyase (acetyl-CoA-forming) | acetoacetate + acetyl-CoA(4-) <=> (3S)-3-hydroxy-3-methylglutaryl-CoA(5-) | intracellular | 4.1.3.4 | Adeh_1644 or MetaCyc_GI2Z_1668_MONOMER | -
MNXR3946_i: succinyl-CoA:acetoacetate CoA-transferase | acetoacetate + succinyl-CoA(5-) <=> acetoacetyl-CoA(4-) + succinate(2-) | intracellular | 2.8.3.5 | Adeh_2363 or Adeh_2364 | -
MNXR341_i: Acetyl-CoA:acetyl-CoA C-acetyltransferase | CoA + acetoacetyl-CoA(4-) <=> 2 acetyl-CoA(4-) | intracellular | 2.3.1.16, 2.3.1.9 | Adeh_0062 or Adeh_2365 | -

Genes: Adeh_0062, Adeh_2365, Adeh_1644, MetaCyc_GI2Z_1668_MONOMER, Adeh_2140, MetaCyc_GI2Z_2169_MONOMER, Adeh_2363, Adeh_2364